One subsystem of bsubtilis (hollowjellyfish0405/GEM-Analysis-gapseq-AlphaGEM-Zebrafish), a genome-scale metabolic model of an organism or community that the file does not name: 5 reactions and 9 genes.

1. L-Glutamine amidohydrolase, EC 3.5.1.38, 3.5.1.2
   H2O + L-Glutamine -> NH3 + L-Glutamate  (cytosol)
   Genes: (sp_O07637_O07637 or sp_O31465_O31465) and sp_O34565_O34565 and sp_P12041_P12041 and sp_P37528_P37528

2. D-Glutamine amidohydrolase, EC 3.5.1.38, 3.5.1.2
   H2O + D-Glutamine -> NH3 + D-Glutamate  (cytosol)
   Genes: (sp_O07637_O07637 or sp_O31465_O31465) and sp_O34565_O34565 and sp_P12041_P12041 and sp_P37528_P37528

3. L-Aspartate:tRNA(Asp) ligase (AMP-forming), EC 6.1.1.23
   ATP + L-Aspartate + tRNA(Asp) <-> PPi + H+ + AMP + L-Aspartyl-tRNA(Asp)  (cytosol)
   Genes: sp_O32038_O32038 or sp_P39772_P39772

4. L-Aspartate:tRNAAsn ligase (AMP-forming), EC 6.1.1.23
   ATP + L-Aspartate + tRNA(Asn) -> PPi + H+ + AMP + Asp-tRNA(Asn)  (cytosol)
   Genes: sp_O32038_O32038 or sp_P39772_P39772

5. asparaginyl-tRNA synthase (glutamine-hydrolysing), EC 6.3.5.6
   2 H2O + ATP + L-Glutamine + Asp-tRNA(Asn) -> Phosphate + 2 H+ + ADP + L-Glutamate + L-Asparagine + tRNA(Asn)  (cytosol)
   Genes: sp_O06491_O06491 and sp_O30509_O30509

Genes: sp_O07637_O07637, sp_O31465_O31465, sp_O34565_O34565, sp_P12041_P12041, sp_P37528_P37528, sp_O32038_O32038, sp_P39772_P39772, sp_O06491_O06491, sp_O30509_O30509

Subsystem: L-asparagine biosynthesis III (tRNA-dependent)